SRR9220408.asm1 (Gibbons-Lab/2021_microbiome_course_data): Folate Metabolism
Organism: an organism or community that the file does not name
13 reactions and 13 genes.
The model file names no subsystems; reactions are grouped by the subsystem or pathway that their identifiers have in BiGG, VMH, KEGG or MetaCyc, so a group may be only a fragment of its pathway.

reaction | equation | compartment | EC | gene rule | PMID
FOLR2: Folate reductase | Folate + NADPH + H+ -> 7,8-Dihydrofolate + NADP+ | cytosol | 1.5.1.3 | k141_52_123 | -
FTHFLi: Formate-tetrahydrofolate ligase | ATP + Formate + 5,6,7,8-Tetrahydrofolate -> 10-Formyltetrahydrofolate + ADP + Phosphate | cytosol | 6.3.4.3 | k141_18_4 or k141_39_62 | -
MTHFC: Methenyltetrahydrofolate cyclohydrolase | H2O + 5,10-Methenyltetrahydrofolate <-> 10-Formyltetrahydrofolate + H+ | cytosol | 1.5.1.15, 3.5.4.9 | k141_18_4 or k141_39_62 | -
GCALDD: Glycolaldehyde dehydrogenase | Glycolaldehyde + H2O + NAD+ -> Glycolate + 2 H+ + NADH | cytosol | 1.2.1.21 | k141_66_33 | -
GLYCL: Glycine Cleavage System | Glycine + NAD+ + 5,6,7,8-Tetrahydrofolate -> CO2 + 5,10-Methylenetetrahydrofolate + NADH + Ammonium | cytosol | 1.4.4.2, 1.8.1.4, 2.1.2.10 | k141_66_83 or (k141_52_85 and k141_56_53) or (k141_56_53 and k141_66_83) | -
MTHFD: Methylenetetrahydrofolate dehydrogenase (NADP) | 5,10-Methylenetetrahydrofolate + NADP+ <-> 5,10-Methenyltetrahydrofolate + NADPH | cytosol | 1.5.1.5 | k141_18_4 or k141_39_62 | -
MTHFC_1: Methenyltetrahydrofolate cyclohydrolase | H2O + 5,10-Methenyltetrahydrofolate -> 10-Formyltetrahydrofolate + H+ | cytosol | 1.5.1.15, 3.5.4.9 | k141_18_4 | -
THFAT: Tetrahydrofolate aminomethyltransferase | H2O + 5,10-Methenyltetrahydrofolate -> 5-Formyltetrahydrofolate + H+ | cytosol | 2.1.2.10 | k141_66_127 | -
FTHFCL: 5 formethyltetrahydrofolate cyclo ligase | 5-Formyltetrahydrofolate + ATP -> ADP + 5,10-Methenyltetrahydrofolate + Phosphate | cytosol | 6.3.3.2 | k141_52_16 | -
MTHFD2i: Methylenetetrahydrofolate dehydrogenase  NAD | 5,10-Methylenetetrahydrofolate + NAD+ -> 5,10-Methenyltetrahydrofolate + NADH | cytosol | 1.5.1.15 | k141_18_4 | -
MTHFR3: 5 10 methylenetetrahydrofolatereductase  NADPH | 2 H+ + 5,10-Methylenetetrahydrofolate + NADPH -> 5-Methyltetrahydrofolate + NADP+ | cytosol | 1.5.1.20 | k141_34_3 | -
HPPK: 2-amino-4-hydroxy-6-hydroxymethyldihydropteridine diphosphokinase | 2 Amino 4 hydroxy 6 hydroxymethyl 7 8 dihydropteridine + ATP -> 2 Amino 4 hydroxy 6 hydroxymethyl 7 8 dihydropteridine diphosphate + AMP + H+ | cytosol | - | k141_61_2 or k141_61_4 | -
FOLD3: Dihydropteroate synthase | 2 Amino 4 hydroxy 6 hydroxymethyl 7 8 dihydropteridine diphosphate + 4-Aminobenzoate -> Dihydropteroate + Diphosphate | cytosol | 2.5.1.15 | k141_61_3 | -

Genes: k141_61_3, k141_52_123, k141_52_16, k141_18_4, k141_39_62, k141_66_33, k141_66_83, k141_52_85, k141_56_53, k141_61_2, k141_61_4, k141_34_3, k141_66_127